A KEGG organism pathway
Organism: Psychrobacter sp. AntiMn-1 (Prokaryotes > Bacteria > other Gammaproteobacteria > Psychrobacter)
Genes are placed on KEGG's reference pathway by orthology. The organism may not use every step.

[Reactions]
* O-1-Alk-1-enyl-2-acyl-sn-glycero-3-phosphoethanolamine => 1-(1-Alkenyl)-sn-glycero-3-phosphoethanolamine. O-1-Alk-1-enyl-2-acyl-sn-glycero-3-phosphoethanolamine + H2O <=> 1-(1-Alkenyl)-sn-glycero-3-phosphoethanolamine + Carboxylate (R07379, EC 3.1.1.4). Catalysed by phospholipase A1/A2: AOT82_1500.
* 1-Radyl-2-acyl-sn-glycero-3-phosphocholine => 1-Organyl-2-lyso-sn-glycero-3-phosphocholine. 1-Radyl-2-acyl-sn-glycero-3-phosphocholine + H2O <=> 1-Organyl-2-lyso-sn-glycero-3-phosphocholine + Carboxylate (R07387, EC 3.1.1.4). Catalysed by phospholipase A1/A2: AOT82_1500.

Name of this pathway: Ether lipid metabolism - Psychrobacter sp. AntiMn-1
KEGG pathway psya00565
Class: Metabolism > Lipid metabolism
